Fructose and mannose metabolism in Lacticaseibacillus casei
Subsystem of Lactobacillus casei KL1-Liu (Tjmoutinho/Lactobacillus), a genome-scale metabolic model of Lacticaseibacillus casei. It holds 6 reactions and 8 genes.
The model file names no subsystems; reactions are grouped by the subsystem or pathway that their identifiers have in BiGG, VMH, KEGG or MetaCyc, so a group may be only a fragment of its pathway.

1. ATP:6-deoxy-L-galactose 1-phosphotransferase, EC 2.7.1.52
   ATP + L-Fucose ⇌ ADP + H+ + L-Fucose 1-phosphate  (cytosol)
   Genes: 1582_._26_._peg_._807

2. ATP:D-fructose 1-phosphotransferase, EC 2.7.1.3
   ATP + D-Fructose ⇌ ADP + H+ + D-fructose-1-phosphate  (cytosol)
   Genes: 1582_._26_._peg_._2018

3. ATP:D-fructose-1-phosphate 6-phosphotransferase, EC 2.7.1.56
   ATP + D-fructose-1-phosphate ⇌ ADP + H+ + D-fructose-1,6-bisphosphate  (cytosol)
   Genes: ((1582_._26_._peg_._1359 or 1582_._26_._peg_._2181) and 1582_._26_._peg_._807) or 1582_._26_._peg_._1347

4. D-Fructose 1-phosphate D-glyceraldehyde-3-phosphate-lyase, EC 4.1.2.13
   D-fructose-1-phosphate ⇌ Glycerone-phosphate + D-Glyceraldehyde  (cytosol)
   Genes: 1582_._26_._peg_._1277

5. L-Rhamnulose-1-phosphate lactaldehyde-lyase, EC 4.1.2.19
   L-Rhamnulose 1-phosphate ⇌ Glycerone-phosphate + L-Lactaldehyde  (cytosol)
   Genes: 1582_._26_._peg_._1462

6. D-Mannose 6-phosphate 1,6-phosphomutase, EC 5.4.2.8
   D-mannose-6-phosphate ⇌ D-Mannose1-phosphate  (cytosol)
   Genes: 1582_._26_._peg_._1012